One subsystem of C_acetobutylicum (DriesClose/Validation-PaRMMoSaHN), a genome-scale metabolic model of an organism or community that the file does not name: 4 reactions and 3 genes.

- D-fructose-1,6-bisphosphate <=> Glycerone-phosphate + Glyceraldehyde3-phosphate in the cytosol. D-fructose-1,6-bisphosphate D-glyceraldehyde-3-phosphate-lyase (glycerone-phosphate-forming) (EC 4.1.2.13, 4.1.2.7), encoded by BCPNCO_04390 or BCPNCO_15090 or BCPNCO_19440.
- Sedoheptulose 1,7-bisphosphate <=> Glycerone-phosphate + D-Erythrose4-phosphate in the cytosol. Sedoheptulose 1,7-bisphosphate D-glyceraldehyde-3-phosphate-lyase (EC 4.1.2.13, 4.1.2.7), encoded by BCPNCO_04390 or BCPNCO_15090 or BCPNCO_19440.
- D-fructose-1-phosphate <=> Glycerone-phosphate + D-Glyceraldehyde in the cytosol. D-Fructose 1-phosphate D-glyceraldehyde-3-phosphate-lyase (EC 4.1.2.13, 4.1.2.7), encoded by BCPNCO_04390 or BCPNCO_15090 or BCPNCO_19440.
- 1,6-di-O-phosphonato-beta-D-fructofuranose <=> Glycerone-phosphate + Glyceraldehyde3-phosphate in the cytosol. beta-D-fructose-1,6-bisphosphate D-glyceraldehyde-3-phosphate-lyase (glycerone-phosphate-forming) (EC 4.1.2.13, 4.1.2.7), encoded by BCPNCO_04390 or BCPNCO_15090 or BCPNCO_19440.

Subsystem: sedoheptulose bisphosphate bypass